One subsystem of 936548.0 (lanl/friendlyNets), a genome-scale metabolic model of Actinomyces sp. ICM47: 11 reactions and 9 genes.
The model file names no subsystems; reactions are grouped by the subsystem or pathway that their identifiers have in BiGG, VMH, KEGG or MetaCyc, so a group may be only a fragment of its pathway.

1. N-Acetyl-D-glucosamine-6-phosphate amidohydrolase, EC 3.5.1.25
   N-Acetyl-D-glucosamine 6-phosphate + H2O <-> Acetate + D-Glucosamine phosphate  (cytosol)
   Genes: EJG14541.1

2. D-glucosamine-6-phosphate aminohydrolase (ketol isomerizing), EC 3.5.99.6
   H2O + D-Glucosamine phosphate -> NH3 + D-fructose-6-phosphate  (cytosol)
   Genes: EJG14633.1

3. D-Glucosamine 1-phosphate 1,6-phosphomutase, EC 5.4.2.10
   D-Glucosamine1-phosphate <-> D-Glucosamine phosphate  (cytosol)
   Genes: EJG15308.1

4. N-Acetyl-D-glucosamine 6-phosphate 2-epimerase, EC 5.1.3.9
   N-Acetyl-D-glucosamine 6-phosphate <-> N-Acetylmannosamine 6-phosphate  (cytosol)
   Genes: EJG14116.1

5. UDP-N-acetylmuramate:NADP+ oxidoreductase, EC 1.1.1.158, 1.3.1.98
   NADP + UDP-MurNAc <-> UDP-N-acetylglucosamine enolpyruvate + NADPH + H+  (cytosol)
   Genes: EJG14112.1

6. Acetyl-CoA:D-glucosamine-1-phosphate N-acetyltransferase, EC 2.3.1.157
   D-Glucosamine1-phosphate + Acetyl-CoA -> N-Acetyl-D-glucosamine1-phosphate + CoA + H+  (cytosol)
   Genes: EJG15437.1 and EJG15437.1

7. UTP:N-acetyl-alpha-D-glucosamine-1-phosphate uridylyltransferase, EC 2.7.7.23
   UTP + N-Acetyl-D-glucosamine1-phosphate -> PPi + UDP-N-acetylglucosamine  (cytosol)
   Genes: EJG15437.1 and EJG15437.1

8. Phosphoenolpyruvate:UDP-N-acetyl-D-glucosamine 1-carboxyvinyl-transferase, EC 2.5.1.7
   UDP-N-acetylglucosamine + Phosphoenolpyruvate -> Phosphate + UDP-N-acetylglucosamine enolpyruvate  (cytosol)
   Genes: EJG15857.1

9. UDP-N-acetyl-D-glucosamine 4-epimerase, EC 5.1.3.2, 5.1.3.7
   UDP-N-acetylglucosamine -> UDP-N-acetyl-D-galactosamine  (cytosol)

10. UDP-N-acetyl-D-glucosamine 2-epimerase, EC 5.1.3.14
   UDP-N-acetylglucosamine -> UDP-N-acetyl-D-mannosamine  (cytosol)

11. N-acetyl-D-glucosamine 2-epimerase, EC 2.7.1.59, 5.1.3.8
   N-Acetyl-D-glucosamine <-> N-Acetyl-D-mannosamine  (cytosol)
   Genes: EJG15750.1 or EJG15765.1

Subsystem: Amino sugar and nucleotide sugar metabolism